Alternate Carbon and Nitrogen source, Amines and Polyamines Metabolism in an organism or community that the file does not name
Subsystem of SRR9220356.asm1 (Gibbons-Lab/2021_microbiome_course_data), a genome-scale metabolic model of an organism or community that the file does not name. It holds 11 reactions and 9 genes.
The model file names no subsystems; reactions are grouped by the subsystem or pathway that their identifiers have in BiGG, VMH, KEGG or MetaCyc, so a group may be only a fragment of its pathway.

reaction | equation | compartment | EC | gene rule | PMID
Betaine-aldehyde dehydrogenase | Betaine aldehyde + H2O + NADP+ -> Glycine betaine + 2 H+ + NADPH | cytosol | 1.2.1.8 | k141_115_172 | -
Glycine betaine demethylase | Glycine betaine + H2O + O2 -> N,N-Dimethylglycine + Formaldehyde + Hydrogen peroxide | cytosol | - | k141_100_92 | -
Dimethylglycine dehydrogenase | N,N-Dimethylglycine + H2O + NAD+ <-> Formaldehyde + H+ + NADH + Sarcosine | cytosol | - | - | -
Sarcosine oxidase  tetrahydrofolate dependent | O2 + Sarcosine + 5,6,7,8-Tetrahydrofolate -> Glycine + Hydrogen peroxide + 5,10-Methylenetetrahydrofolate | cytosol | - | k141_98_84 | -
CHOLINE-SULFATASE-RXN | Choline sulfate + H2O -> Choline + H+ + Sulfate | cytosol | 3.1.6.6 | k141_111_98 | -
Creatinase | Creatine cytosol + H2O -> Sarcosine + Urea | cytosol | - | k141_64_61 | -
Carnitine 3 dehydrogenase | L-Carnitine + NAD+ -> 3 dehydrocarnitine + H+ + NADH | cytosol | - | - | -
3 oxoacid CoA transferase  Succinyl CoA dehydrocarnitine | 3 dehydrocarnitine + Succinyl-CoA -> 3 dehydrocarnitine coenzyme A + Succinate | cytosol | - | k141_68_11 and k141_68_12 | -
Glycine betaine CoA C acetyltransferase | CoA + 3 dehydrocarnitine coenzyme A <-> Acetyl-CoA + Glycine betaine coenzyme A | cytosol | - | k141_64_105 | -
Glycine betaine CoA thioesterase | Glycine betaine coenzyme A + H2O -> CoA + Glycine betaine + H+ | cytosol | - | - | -
Gamma glutamyl gamma aminobutyric acid dehydrogenase | Gamma-glutamyl-gamma-butyraldehyde + H2O + NAD+ <-> Gamma-glutamyl-gamma aminobutyric acid + 2 H+ + NADH | cytosol | - | k141_48_50 | -